Pathway: Sulfur cycle - Nitrososphaera viennensis
KEGG pathway nvn01320
Organism: Nitrososphaera viennensis (Prokaryotes > Archaea > Nitrososphaerota > Nitrososphaera)
Derived from the reference map by orthology, which does not show that the pathway is active here.
Class: Pathway map

Assimilatory sulfate reduction, sulfate => H2S (module M00176, complete in this genome):
(1) Sulfate => Adenylyl sulfate. ATP + Sulfate <=> Diphosphate + Adenylyl sulfate (R00529, EC 2.7.7.4). Catalysed by sulfate adenylyltransferase: sat (NVIE_012570).
(2) Adenylyl sulfate => 3'-Phosphoadenylyl sulfate. ATP + Adenylyl sulfate <=> ADP + 3'-Phosphoadenylyl sulfate (R00509, EC 2.7.1.25). Catalysed by adenylylsulfate kinase: cysC (NVIE_021700).
(3) 3'-Phosphoadenylyl sulfate => Sulfite. Thioredoxin + 3'-Phosphoadenylyl sulfate <=> Thioredoxin disulfide + Sulfite + Adenosine 3',5'-bisphosphate (R02021, EC 1.8.4.8). Catalysed by phosphoadenosine phosphosulfate reductase: NVIE_012560.
(4) Sulfite => Hydrogen sulfide. Hydrogen sulfide + 6 Oxidized ferredoxin + 3 H2O <=> Sulfite + 6 Reduced ferredoxin + 6 H+ (R00859, EC 1.8.7.1). Catalysed by sulfite reductase (ferredoxin): sir (NVIE_025140).

Further reactions:
* Hydrogen sulfide => L-Cysteine. O-Acetyl-L-serine + Hydrogen sulfide <=> L-Cysteine + Acetate (R00897, EC 2.5.1.47). Catalysed by cysteine synthase: cysM1 (NVIE_017430).

Modules complete in this genome:
* Assimilatory sulfate reduction, sulfate => H2S (M00176)
